Path2Models BMID000000142198: Aminoacyl-tRNA biosynthesis
Organism: Campylobacter jejuni subsp. jejuni serotype HS21 (strain M1 / 99/308)
23 reactions and 27 genes.
The model assigns no subsystems; reactions are grouped by the KEGG pathway of their KEGG reaction, so a group may be only a fragment of its pathway. Arrows are two-way because the pipeline did not curate directions.

reaction | equation | compartment | EC | gene rule | PMID
selenophosphate:L-seryl-tRNASec selenium transferase | H(+) + phosphate + L-selenocysteinyl-tRNA(Sec) ⇌ selenophosphate + L-seryl-tRNA(Sec) | intracellular | 2.9.1.1 | CJM1_1339 | -
L-serine:tRNASec ligase (AMP-forming) | H(+) + ATP + L-serine + tRNA(Sec) ⇌ diphosphate(3-) + AMP + L-seryl-tRNA(Sec) | intracellular | 6.1.1.11 | CJM1_0367 | -
L-glutamate:tRNA(Glu) ligase (AMP-forming) | ATP + L-glutamate + tRNA(Glu) ⇌ diphosphate(3-) + AMP + L-glutamyl-tRNA(Glu) | intracellular | 6.1.1.17, 6.1.1.24 | CJM1_0817 or CJM1_1270 | -
Glu-tRNA(Gln):L-glutamine amido-ligase(ADP-forming) | H2O + ATP + L-glutamine zwitterion + L-glutamyl-tRNA(Glu) ⇌ 2 H(+) + ADP + L-glutamate + Gln-tRNA(Gln) + phosphate | intracellular | 6.3.5.7 | CJM1_0376 or CJM1_1037 or CJM1_1179 | -
Asp-tRNA(Asn):L-glutamine amido-ligase (ADP-forming) | H2O + ATP + L-glutamine zwitterion + L-aspartyl-tRNA(Asn) ⇌ 2 H(+) + ADP + L-glutamate + Asn-tRNA(Asn) + phosphate | intracellular | 6.3.5.6 | CJM1_0376 or CJM1_1037 or CJM1_1179 | -
L-Isoleucine:tRNA(Ile) ligase (AMP-forming) | H(+) + diphosphate(3-) + AMP + L-isoleucyl-tRNA(Ile) ⇌ L-isoleucine zwitterion + ATP + tRNA(Ile) | intracellular | 6.1.1.5 | CJM1_1038 | -
L-Histidine:tRNA(His) ligase (AMP-forming) | H(+) + diphosphate(3-) + AMP + L-histidyl-tRNA(His) ⇌ L-histidine zwitterion + ATP + tRNA(His) | intracellular | 6.1.1.21 | CJM1_0739 | -
L-Phenylalanine:tRNA(Ala) ligase (AMP-forming) | H(+) + diphosphate(3-) + AMP + L-phenylalanyl-tRNA(Phe) ⇌ ATP + tRNA(Phe) + L-phenylalanine | intracellular | 6.1.1.20 | CJM1_0862 or CJM1_0863 | -
L-Arginine:tRNA(Arg) ligase (AMP-forming) | 2 H(+) + diphosphate(3-) + AMP + Arg-tRNA(Arg) ⇌ ATP + L-argininium(1+) + tRNA(Arg) | intracellular | 6.1.1.19 | CJM1_1157 | -
L-Cysteine:tRNA(Cys) ligase (AMP-forming) | H(+) + ATP + L-cysteine zwitterion + tRNA(Cys) ⇌ diphosphate(3-) + AMP + L-cysteinyl-tRNA(Cys) | intracellular | 6.1.1.16 | CJM1_0779 | -
glycine:tRNA(Gly) ligase (AMP-forming) | H(+) + diphosphate(3-) + AMP + glycyl-tRNA(Gly) ⇌ glycine + ATP + tRNA(Gly) | intracellular | 6.1.1.14 | CJM1_0686 or CJM1_1216 | -
L-Aspartate:tRNA(Asp) ligase (AMP-forming) | ATP + L-aspartate(1-) + tRNA(Asp) ⇌ diphosphate(3-) + AMP + L-aspartyl-tRNA(Asn) | intracellular | 6.1.1.12, 6.1.1.23 | CJM1_0615 | -
L-Serine:tRNA(Ser) ligase (AMP-forming) | H(+) + diphosphate(3-) + AMP + L-seryl-tRNA(Ser) ⇌ ATP + L-serine + tRNA(Ser) | intracellular | 6.1.1.11 | CJM1_0367 | -
L-Methionine:tRNAMet ligase (AMP-forming) | H(+) + diphosphate(3-) + AMP + Met-tRNA(Met) ⇌ ATP + L-methionine zwitterion + tRNA(Met) | intracellular | 6.1.1.10 | CJM1_0810 | -
L-Valine:tRNAVal ligase (AMP-forming) | H(+) + diphosphate(3-) + AMP + L-valyl-tRNA(Val) ⇌ L-valine zwitterion + ATP + tRNA(Val) | intracellular | 6.1.1.9 | CJM1_0751 | -
L-Alanine:tRNA(Ala) ligase (AMP-forming) | H(+) + diphosphate(3-) + AMP + Ala-tRNA(Ala) ⇌ ATP + L-alanine zwitterion + tRNA(Ala) | intracellular | 6.1.1.7 | CJM1_0484 | -
L-Lysine:tRNALys ligase (AMP-forming) | H(+) + ATP + L-lysinium(1+) + MNXM95609 ⇌ diphosphate(3-) + AMP + L-lysyl-tRNA(Lys) | intracellular | 6.1.1.6 | CJM1_0379 | -
L-Leucine:tRNA(Leu) ligase (AMP-forming) | H(+) + diphosphate(3-) + AMP + Leu-tRNA(Leu) ⇌ L-leucine zwitterion + ATP + tRNA(Leu) | intracellular | 6.1.1.4 | CJM1_1068 | -
L-Threonine:tRNA(Thr) ligase (AMP-forming) | H(+) + diphosphate(3-) + AMP + L-threonyl-tRNA(Thr) ⇌ L-threonine zwitterion + ATP + tRNA(Thr) | intracellular | 6.1.1.3 | CJM1_0200 | -
L-Tryptophan -tRNA(Trp) ligase (AMP-forming) | H(+) + diphosphate(3-) + AMP + L-tryptophyl-tRNA(Trp) ⇌ ATP + tRNA(Trp) + L-tryptophan zwitterion | intracellular | 6.1.1.2 | CJM1_0366 | -
L-Tyrosine:tRNA(Tyr) ligase (AMP-forming) | H(+) + diphosphate(3-) + AMP + L-tyrosyl-tRNA(Tyr) ⇌ ATP + L-tyrosine zwitterion + tRNA(Tyr) | intracellular | 6.1.1.1 | CJM1_1252 | -
L-proline:tRNA(Pro) ligase (AMP-forming) | H(+) + diphosphate(3-) + AMP + L-prolyl-tRNA(Pro) ⇌ L-proline + ATP + tRNA(Pro) | intracellular | 6.1.1.15 | CJM1_0518 | -
10-Formyltetrahydrofolate:L-methionyl-tRNA N-formyltransferase | (6S)-5,6,7,8-tetrahydrofolate + N-formylmethionyl-tRNA(fMet) ⇌ 10-formyltetrahydrofolate(2-) + Met-tRNA(Met) | intracellular | 2.1.2.9 | CJM1_0097 or CJM1_1118 | -